ah1_transposed_filled_constrained (YahyaFarooqi/AntiGEM): Transport
Organism: Bacillus subtilis subsp. subtilis str. 168
11 reactions and 16 genes.
The model file names no subsystems; reactions are grouped by the subsystem or pathway that their identifiers have in BiGG, VMH, KEGG or MetaCyc, so a group may be only a fragment of its pathway.

1. 3  AMP transport inout via proton symport
   3 AMP [extracellular space] + H+ [extracellular space] <-> 3 AMP [cytosol] + H+ [cytosol]

2. L phenylalanine reversible transport via proton symport
   H+ [extracellular space] + L-Phenylalanine [extracellular space] <-> H+ [cytosol] + L-Phenylalanine [cytosol]

3. Calcium transport inout via proton antiporter
   Calcium [cytosol] + H+ [extracellular space] <-> Calcium [extracellular space] + H+ [cytosol]
   Genes: chaA

4. Citrate transport in via Mg complex
   Citrate [extracellular space] + H+ [extracellular space] + Magnesium [extracellular space] -> Citrate [cytosol] + H+ [cytosol] + Magnesium [cytosol]
   Genes: citM

5. Ferric iron uptake, plasma membrane
   Iron (Fe3+) [extracellular space] -> Iron (Fe3+) [cytosol]
   Genes: efeU and efeM and efeB

6. Na+/glutamate symport
   L-Glutamate [extracellular space] + Sodium [extracellular space] -> L-Glutamate [cytosol] + Sodium [cytosol]
   Genes: tcyP or gltT

7. L glutamate transport via proton symport  reversible
   L-Glutamate [extracellular space] + H+ [extracellular space] -> L-Glutamate [cytosol] + H+ [cytosol]
   Genes: gltT or gltP

8. Potassium transport via uniport (facilitated diffusion)
   Potassium [extracellular space] <-> Potassium [cytosol]
   Genes: kbfO

9. Sulfate transport in via proton symport
   H+ [extracellular space] + Sulfate [extracellular space] -> H+ [cytosol] + Sulfate [cytosol]
   Genes: ybaR or cysP or yvdB

10. L tryptophan reversible transport via proton symport
   H+ [extracellular space] + L-Tryptophan [extracellular space] -> H+ [cytosol] + L-Tryptophan [cytosol]
   Genes: trpP

11. D-glucose transport via PEP:Pyr PTS
   D-Glucose [extracellular space] + Phosphoenolpyruvate [cytosol] -> D-Glucose 6-phosphate [cytosol] + Pyruvate [cytosol]
   Genes: ptsG and ptsH and ptsI

Genes: chaA, citM, efeU, efeM, efeB, tcyP, gltT, gltP, kbfO, ybaR, cysP, yvdB, trpP, ptsG, ptsH, ptsI